Reactions with no subsystem in Clostridium saudiense (part 7 of 12)
Subsystem of communityA_1414720_3_modelXA_1313290_3_model (LuisSoares/MMinte), a genome-scale metabolic model of Clostridium saudiense. It holds 1940 reactions and 1225 genes.

1030. cellobiose glucohydrolase (modelA_rxn00222_c0)
   H2O + CELB → 2 D Glucose  (cytosol_0)
   Genes: ((fig|1414720.3.peg.1173) or (fig|1414720.3.peg.1610) or (fig|1414720.3.peg.2083) or (fig|1414720.3.peg.2085)) or (fig|1414720.3.peg.1834)

1031. Isocitrate NADP oxidoreductase (modelA_rxn01387_c0)
   NADP + Isocitrate ⇌ NADPH + H + Oxalosuccinate  (cytosol_0)
   Genes: fig|1414720.3.peg.969

1032. oxalosuccinate carboxy lyase 2 oxoglutarate forming (modelA_rxn00199_c0)
   H + Oxalosuccinate → CO2 + 2 Oxoglutarate  (cytosol_0)
   Genes: fig|1414720.3.peg.969

1033. ATP pyridoxine 5 phosphotransferase (modelA_rxn01396_c0)
   ATP + Pyridoxol ⇌ ADP + H + Pyridoxine phosphate  (cytosol_0)
   Genes: (fig|1414720.3.peg.2574) or ((fig|1414720.3.peg.315) or (fig|1414720.3.peg.2394))

1034. S Malate NADP oxidoreductaseoxaloacetate decarboxylating (modelA_rxn00161_c0)
   NADP + L Malate → NADPH + CO2 + Pyruvate  (cytosol_0)
   Genes: fig|1414720.3.peg.1441

1035. ATP pyridoxal 5 phosphotransferase (modelA_rxn01807_c0)
   ATP + PM ⇌ ADP + H + Pyridoxamine phosphate  (cytosol_0)
   Genes: (fig|1414720.3.peg.2574) or ((fig|1414720.3.peg.315) or (fig|1414720.3.peg.2394))

1036. R04318 (modelA_rxn11599_c0)
   H + Benzylpenicilloic acid ⇌ H2O + Penicillin G  (cytosol_0)
   Genes: fig|1414720.3.peg.56

1037. 2 Phosphoglycolate phosphohydrolase (modelA_rxn00980_c0)
   H2O + 2 Phosphoglycolate → Phosphate + Glycolate  (cytosol_0)
   Genes: (fig|1414720.3.peg.2630) or (fig|1414720.3.peg.534)

1038. chitobiose N acetylglucosaminohydrolase (modelA_rxn00016_c0)
   H2O + Chitobiose → 2 N Acetyl D glucosamine  (cytosol_0)
   Genes: (fig|1414720.3.peg.1617) or (fig|1414720.3.peg.272)

1039. ATP selenide water phosphotransferase (modelA_rxn02569_c0)
   H2O + ATP + Selenide ⇌ Phosphate + AMP + 2 H + Selenophosphate  (cytosol_0)
   Genes: fig|1414720.3.peg.221

1040. trichloroethanol NAD oxidoreductase (modelA_rxn04908_c0)
   NADH + H + Chloral hydrate ⇌ H2O + NAD + Trichloroethanol  (cytosol_0)
   Genes: (fig|1414720.3.peg.679) or (fig|1414720.3.peg.2154)

1041. Acyl CoA retinol O acyltransferase (modelA_rxn06160_c0)
   Retinol + Acyl CoA ⇌ CoA + H + Retinyl ester  (cytosol_0)
   Genes: fig|1414720.3.peg.1310

1042. 2 3 Cyclic AMP 3 nucleotidohydrolase (modelA_rxn02521_c0)
   H2O + 2 3 Cyclic AMP → H + 3 AMP  (cytosol_0)
   Genes: fig|1414720.3.peg.2476

1043. R07678 (modelA_rxn07493_c0)
   Phosphate + H + GDP L galactose ⇌ GDP + L Galactose 1 phosphate  (cytosol_0)
   Genes: fig|1414720.3.peg.2799

1044. Nitrite reductase NADPH (modelA_rxn00569_c0)
   3 NADPH + 5 H + Nitrite → 2 H2O + 3 NADP + NH3  (cytosol_0)
   Genes: ((fig|1414720.3.peg.505) or (fig|1414720.3.peg.1690)) or ((fig|1414720.3.peg.504) or (fig|1414720.3.peg.1691))

1045. 5 6 Dihydrouracil amidohydrolase (modelA_rxn01626_c0)
   H2O + Hydrouracil → H + 3 Ureidopropanoate  (cytosol_0)
   Genes: fig|1414720.3.peg.56

1046. Protein L serine epimerase (modelA_rxn06870_c0)
   Protein serine ⇌ Protein D serine  (cytosol_0)
   Genes: fig|1414720.3.peg.3095

1047. 2 3 Cyclic GMP 3 nucleotidohydrolase (modelA_rxn03483_c0)
   H2O + 2 3 Cyclic GMP → H + Gp  (cytosol_0)
   Genes: fig|1414720.3.peg.2476

1048. 4 Carboxymuconolactone carboxy lyase (modelA_rxn02483_c0)
   H + 4 Carboxymuconolactone → CO2 + 3 oxoadipate enol lactone  (cytosol_0)
   Genes: (fig|1414720.3.peg.1768) or (fig|1414720.3.peg.1767)

1049. 4 Aminobutyraldehyde NAD oxidoreductase (modelA_rxn01459_c0)
   H2O + NADP + 4 Aminobutanal → NADPH + 2 H + GABA  (cytosol_0)
   Genes: fig|1414720.3.peg.2614

1050. FACOAL170ISO (modelA_rxn05252_c0)
   ATP + CoA + fa11 → PPi + AMP + fa11coa  (cytosol_0)
   Genes: fig|1414720.3.peg.2296

1051. hydroxycinnamoyl CoA anthocyanidin 3 5 diglucoside 5 O glucoside 6 O hydroxycinnamoyltransferase (modelA_rxn07673_c0)
   4 Coumaroyl CoA + Delphin ⇌ CoA + Delphinidin 3 O beta D glucoside 5 O 6 coumaroyl beta D glucoside  (cytosol_0)
   Genes: fig|1414720.3.peg.2419

1052. D 2 6 Diaminohexanoic acid 5 6 aminomutase (modelA_rxn02045_c0)
   D Lysine ⇌ 2 5 Diaminohexanoate  (cytosol_0)
   Genes: fig|1414720.3.peg.649

1053. retinol NAD oxidoreductase (modelA_rxn01530_c0)
   NAD + Retinol ⇌ NADH + H + Retinal  (cytosol_0)
   Genes: (fig|1414720.3.peg.679) or (fig|1414720.3.peg.2154)

1054. CMP N acetylneuraminate alpha N acetylneuraminyl 2 3 beta D galactoside alpha 2 8 N acetylneuraminyltransferase (modelA_rxn06728_c0)
   CMP N acetylneuraminate + alpha N Acetylneuraminyl 2 3 beta D galactosyl R ⇌ CMP + H + alpha N Acetylneuraminyl 2 8 alpha N acetylneuraminyl 2 3 beta D galactosyl R  (cytosol_0)
   Genes: fig|1414720.3.peg.1271

1055. Lysophospholipase L1 2 acylglycerophosphoethanolamine n C18 0 periplasm (modelA_rxn08808_c0)
   H2O + H + L 2 Lysophosphatidylethanolamine → Glycerophosphoethanolamine + ocdca  (cytosol_0)
   Genes: (fig|1414720.3.peg.943) or (fig|1414720.3.peg.701)

1056. 1 hydroxymethylnaphthalene NAD oxidoreductase (modelA_rxn04726_c0)
   NAD + 1 Naphthalenemethanol ⇌ NADH + H + 1 Naphthaldehyde  (cytosol_0)
   Genes: (fig|1414720.3.peg.679) or (fig|1414720.3.peg.2154)

1057. R06918 (modelA_rxn04727_c0)
   H2O + NAD + 1 Naphthaldehyde ⇌ NADH + 2 H + 1 Naphthoic acid  (cytosol_0)
   Genes: fig|1414720.3.peg.2828

1058. 4 aminobutanal NAD 1 oxidoreductase (modelA_rxn01851_c0)
   H2O + NAD + 4 Aminobutanal → NADH + 2 H + GABA  (cytosol_0)
   Genes: (fig|1414720.3.peg.2614) or (fig|1414720.3.peg.2828)

1059. 2 phenyl 1 3 propanediol monocarbamate NAD oxidoreductase (modelA_rxn11834_c0)
   NAD + 2 Phenyl 1 3 propanediol monocarbamate ⇌ NADH + H + 3 Carbamoyl 2 phenylpropionaldehyde  (cytosol_0)
   Genes: (fig|1414720.3.peg.679) or (fig|1414720.3.peg.2154)

1060. S Methyl 3 phospho 1 thio D glycerate phosphohydrolase (modelA_rxn03002_c0)
   H2O + S Methyl 3 phospho 1 thio D glycerate ⇌ Phosphate + H + S Methyl 1 thio D glycerate  (cytosol_0)
   Genes: (fig|1414720.3.peg.2630) or (fig|1414720.3.peg.534)

1061. 1R 2S 1 Hydroxypropane 1 2 3 tricarboxylate 1 epimerase (modelA_rxn01665_c0)
   D threo Isocitric acid ⇌ D erythro Isocitric acid  (cytosol_0)
   Genes: fig|1414720.3.peg.1837

1062. ATP NAD 2 phosphotransferase (modelA_rxn00077_c0)
   ATP + NAD ⇌ NADP + ADP + H  (cytosol_0)
   Genes: fig|1414720.3.peg.1274

1063. Lysolecithin 2 3 acylmutase (modelA_rxn02391_c0)
   3 Lysolecithin ⇌ 2 Lysolecithin  (cytosol_0)
   Genes: (fig|1414720.3.peg.2580) or (fig|1414720.3.peg.2768)

1064. R07417 (modelA_rxn05126_c0)
   H2O + NAD + gamma glutamyl gamma butyraldehyde → NADH + 2 H + gamma Glutamyl GABA  (cytosol_0)
   Genes: fig|1414720.3.peg.2828

1065. FACOAL150ISO (modelA_rxn05249_c0)
   ATP + CoA + fa3 → PPi + AMP + fa3coa  (cytosol_0)
   Genes: fig|1414720.3.peg.2296

1066. RXN 5183c (modelA_rxn04658_c0)
   NADPH + H + N2 Acetyl L aminoadipyl delta phosphate → NADP + Phosphate + N2 Acetyl L aminoadipate semialdehyde  (cytosol_0)
   Genes: fig|1414720.3.peg.2828

1067. R03634 (modelA_rxn02596_c0)
   H2O + Stachyose → Galactose + Melitose  (cytosol_0)
   Genes: (fig|1414720.3.peg.702) or (fig|1414720.3.peg.1609) or (fig|1414720.3.peg.1849) or (fig|1414720.3.peg.1626) or (fig|1414720.3.peg.456)

1068. Raffinose galactohydrolase (modelA_rxn00818_c0)
   H2O + Melitose → Sucrose + Galactose  (cytosol_0)
   Genes: (fig|1414720.3.peg.702) or (fig|1414720.3.peg.1609) or (fig|1414720.3.peg.1849) or (fig|1414720.3.peg.1626) or (fig|1414720.3.peg.456)

1069. Raffinose fructohydrolase (modelA_rxn01737_c0)
   H2O + Melitose → D Fructose + Melibiose  (cytosol_0)
   Genes: (fig|1414720.3.peg.3215) or (fig|1414720.3.peg.899) or (fig|1414720.3.peg.831)

1070. 2 6 dihydroxypseudooxynicotinehydrolase (modelA_rxn07346_c0)
   H2O + 2 6 Dihydroxypseudooxynicotine ⇌ H + 2 6 Dihydroxypyridine + 4 Methylaminobutyrate  (cytosol_0)
   Genes: fig|1414720.3.peg.1732

1071. R06935 (modelA_rxn04744_c0)
   H2O + NAD + 4 Hydroxymethylsalicylaldehyde ⇌ NADH + 2 H + 4 Hydroxymethylsalicylate  (cytosol_0)
   Genes: fig|1414720.3.peg.2828

1072. 3D 3 54 Trihydroxycyclohexane 1 2 dione acylhydrolase decyclizing (modelA_rxn12147_c0)
   H2O + DKDI → H + 5 Deoxy glucuronic acid  (cytosol_0)
   Genes: fig|1414720.3.peg.1732

1073. Lysophospholipase L2 2 acylglycerophosphotidate n C14 1 (modelA_rxn08819_c0)
   H2O + 2 tetradec 7 enoyl sn glycerol 3 phosphate → 2 H + Glycerol 3 phosphate + tetradecenoate  (cytosol_0)
   Genes: (fig|1414720.3.peg.943) or (fig|1414720.3.peg.701)

1074. biuret amidohydrolase (modelA_rxn03849_c0)
   H2O + Biuret ⇌ NH3 + Allophanate  (cytosol_0)
   Genes: (fig|1414720.3.peg.2362) or (fig|1414720.3.peg.1329) or (fig|1414720.3.peg.1798)

1075. Precorrin 8X 11 12 methylmutase (modelA_rxn03512_c0)
   3 H + Precorrin 8 ⇌ Hydrogenobyrinate  (cytosol_0)
   Genes: fig|1414720.3.peg.191

1076. acyl CoA pseudotropine O acyltransferase (modelA_rxn14300_c0)
   Pseudotropine + Acyl CoA ⇌ CoA + H + O Acylpseudotropine  (cytosol_0)
   Genes: fig|1414720.3.peg.3247

1077. diacylglycerol kinase n C12 0 (modelA_rxn08294_c0)
   ATP + 1 2 Diacyl sn glycerol didodecanoyl ⇌ ADP + 1 2 didodecanoyl sn glycerol 3 phosphate  (cytosol_0)
   Genes: fig|1414720.3.peg.1109

1078. hydroxycinnamoyl CoA anthocyanidin 3 5 diglucoside 5 O glucoside 6 O hydroxycinnamoyltransferase (modelA_rxn07720_c0)
   Caffeoyl CoA + Pelargonin ⇌ CoA + Pelargonidin 3 glucoside 5 caffeoylglucoside  (cytosol_0)
   Genes: fig|1414720.3.peg.2419

1079. L Rhamnose ketol isomerase (modelA_rxn01761_c0)
   L Rhamnose ⇌ L Rhamnulose  (cytosol_0)
   Genes: (fig|1414720.3.peg.2152) or (fig|1414720.3.peg.2152)

1080. ATP L rhamnulose 1 phosphotransferase (modelA_rxn02161_c0)
   ATP + L Rhamnulose ⇌ ADP + H + L Rhamnulose 1 phosphate  (cytosol_0)
   Genes: fig|1414720.3.peg.2151

1081. R05551 (modelA_rxn03839_c0)
   H2O + Acrylamide → NH3 + Acrylate  (cytosol_0)
   Genes: fig|1414720.3.peg.2361

1082. 5 deoxy 5 fluorocytidine aminohydrolase (modelA_rxn11749_c0)
   H2O + H + 5 Deoxy 5 fluorocytidine ⇌ NH3 + Doxifluridine  (cytosol_0)
   Genes: fig|1414720.3.peg.1268

1083. R05594 (modelA_rxn03873_c0)
   2 H2O + 6 Ketoxycyclohex 1 ene 1 carboxyl CoA ⇌ H + 3 Hydroxypimelyl CoA  (cytosol_0)
   Genes: fig|1414720.3.peg.1732

1084. 5 hydroxyisourate amidohydrolase (modelA_rxn04453_c0)
   H2O + 5 Hydroxyisourate → H + 5 Hydroxy 2 oxo 4 ureido 2 5 dihydro 1H imidazole 5 carboxylate  (cytosol_0)
   Genes: fig|1414720.3.peg.59

1085. R06605 (modelA_rxn04457_c0)
   5 Hydroxy 2 oxo 4 ureido 2 5 dihydro 1H imidazole 5 carboxylate → CO2 + R Allantoin  (cytosol_0)
   Genes: unknown gene

1086. 6 phospho beta D glucosyl 1 4 D glucose 6 phosphoglucohydrolase (modelA_rxn00608_c0)
   H2O + cellobiose 6 phoshate → D Glucose + D glucose 6 phosphate  (cytosol_0)
   Genes: ((fig|1414720.3.peg.811) or (fig|1414720.3.peg.1545) or (fig|1414720.3.peg.467) or (fig|1414720.3.peg.1594) or (fig|1414720.3.peg.474) or (fig|1414720.3.peg.789) or (fig|1414720.3.peg.2291)) or ((fig|1414720.3.peg.811) or (fig|1414720.3.peg.1545) or (fig|1414720.3.peg.467) or (fig|1414720.3.peg.1594) or (fig|1414720.3.peg.474) or (fig|1414720.3.peg.789) or (fig|1414720.3.peg.2291))

1087. Succinyl CoA L homoserine O succinyltransferase (modelA_rxn01304_c0)
   Succinyl CoA + L Homoserine → CoA + O Succinyl L homoserine  (cytosol_0)
   Genes: fig|1414720.3.peg.3276

1088. hydroxycinnamoyl CoA anthocyanidin 3 5 diglucoside 5 O glucoside 6 O hydroxycinnamoyltransferase (modelA_rxn07672_c0)
   4 Coumaroyl CoA + Cyanin ⇌ CoA + Cyanidin 3 O beta D glucoside 5 O 6 coumaroyl beta D glucoside  (cytosol_0)
   Genes: fig|1414720.3.peg.2419

1089. R06064 (modelA_rxn04133_c0)
   H2O + 5 Hydroxyisourate → CO2 + H + Allantoin  (cytosol_0)
   Genes: unknown gene

1090. 4 Nitrophenyl phosphate phosphohydrolase (modelA_rxn02166_c0)
   H2O + 4 Nitrophenyl phosphate → Phosphate + PNP  (cytosol_0)
   Genes: fig|1414720.3.peg.2792

1091. Acetamide amidohydrolase (modelA_rxn00231_c0)
   H2O + Acetamide → NH3 + Acetate  (cytosol_0)
   Genes: fig|1414720.3.peg.2361

1092. 5 6 Dihydrothymine amidohydrolase (modelA_rxn02190_c0)
   H2O + Dihydrothymine → H + 3 Ureidoisobutyrate  (cytosol_0)
   Genes: fig|1414720.3.peg.56

1093. GTP 8 9 hydrolase (modelA_rxn00302_c0)
   H2O + GTP → Formamidopyrimidine nucleoside triphosphate  (cytosol_0)
   Genes: (fig|1414720.3.peg.977) or (fig|1414720.3.peg.3277)

1094. Indole 3 acetamide amidohydrolase (modelA_rxn02222_c0)
   H2O + Indole 3 acetamide → NH3 + Indoleacetate  (cytosol_0)
   Genes: fig|1414720.3.peg.2361

1095. 3 4 dihydroxyphenylethyleneglycol NAD oxidoreductase (modelA_rxn03333_c0)
   NAD + 3 4 Dihydroxyphenylethyleneglycol ⇌ NADH + H + 3 4 Dihydroxymandelaldehyde  (cytosol_0)
   Genes: (fig|1414720.3.peg.679) or (fig|1414720.3.peg.2154)

1096. D mannose 6 phosphate 1 6 phosphomutase (modelA_rxn01329_c0)
   D mannose 6 phosphate ⇌ D Mannose1 phosphate  (cytosol_0)
   Genes: fig|1414720.3.peg.191

1097. GTP alpha D mannose 1 phosphate guanylyltransferase (modelA_rxn00641_c0)
   GTP + D Mannose1 phosphate ⇌ PPi + GDP mannose  (cytosol_0)
   Genes: (fig|1414720.3.peg.3434) or (fig|1414720.3.peg.3434)

1098. isotetradecanoyl Diacylglycerol kinase (modelA_rxn10255_c0)
   ATP + 1 2 Diisotetradecanoyl sn glycerol ⇌ ADP + 1 2 diisotetradecanoyl sn glycerol 3 phosphate  (cytosol_0)
   Genes: fig|1414720.3.peg.1109

1099. 2 3 Dihydroxy 3 methylbutanoate NADP oxidoreductase isomerizing (modelA_rxn02186_c0)
   NADPH + H + ALCTT ⇌ NADP + 2 3 Dihydroxy isovalerate  (cytosol_0)
   Genes: (fig|1414720.3.peg.2588) or (fig|1414720.3.peg.2588)

1100. 2 3 Dihydroxy 3 methylbutanoate hydro lyase (modelA_rxn00898_c0)
   2 3 Dihydroxy isovalerate → H2O + 3 Methyl 2 oxobutanoate  (cytosol_0)
   Genes: fig|1414720.3.peg.2586

1101. diacylglycerol kinase n C14 0 (modelA_rxn08295_c0)
   ATP + 1 2 Diacyl sn glycerol ditetradecanoyl ⇌ ADP + 1 2 ditetradecanoyl sn glycerol 3 phosphate  (cytosol_0)
   Genes: fig|1414720.3.peg.1109

1102. ATP butanoate 1 phosphotransferase (modelA_rxn01236_c0)
   ATP + Butyrate ⇌ ADP + Butanoylphosphate  (cytosol_0)
   Genes: fig|1414720.3.peg.3246

1103. diacylglycerol kinase n C16 1 (modelA_rxn08298_c0)
   ATP + 1 2 Diacyl sn glycerol dihexadec 9 enoyl ⇌ ADP + 1 2 dihexadec 9 enoyl sn glycerol 3 phosphate  (cytosol_0)
   Genes: fig|1414720.3.peg.1109

1104. D Arabinonate hydro lyase (modelA_rxn02172_c0)
   D Arabinonate ⇌ H2O + 2 Dehydro 3 deoxy D xylonate  (cytosol_0)
   Genes: fig|1414720.3.peg.480

1105. R05549 (modelA_rxn03838_c0)
   H2O + Manninotriose → Galactose + Melibiose  (cytosol_0)
   Genes: (fig|1414720.3.peg.702) or (fig|1414720.3.peg.1609) or (fig|1414720.3.peg.1849) or (fig|1414720.3.peg.1626) or (fig|1414720.3.peg.456)

1106. protoheme ferro lyase protoporphyrin forming (modelA_rxn00224_c0)
   Heme + 2 H → Protoporphyrin + Fe2  (cytosol_0)
   Genes: unknown gene

1107. protoporphyrinogen IX oxygen oxidoreductase (modelA_rxn02304_c0)
   6 H2O + 2 Protoporphyrin → 3 O2 + 2 ProtoporphyrinogenIX  (cytosol_0)
   Genes: unknown gene

1108. hydroxypyruvate aldose ketose isomerase (modelA_rxn01015_c0)
   Hydroxypyruvate → Tartronate semialdehyde  (cytosol_0)
   Genes: unknown gene

1109. Uroporphyrinogen III carboxy lyase (modelA_rxn02288_c0)
   4 CO2 + CoproporphyrinogenIII → 4 H + UroporphyrinogenIII  (cytosol_0)
   Genes: unknown gene

1110. N Acyl L aspartate amidohydrolase (modelB_rxn00390_c0)
   H2O + N Acyl L aspartate ⇌ L Aspartate + Carboxylic acid  (cytosol_0)
   Genes: fig|1313290.3.peg.709

1111. RXN0 6987c (modelB_rxn12637_c0)
   H2O + gly asp L ⇌ Glycine + L Aspartate  (cytosol_0)
   Genes: ((fig|1313290.3.peg.1654) or RefSeq.1313290.3.CP005079.CDS.1592275.1593027.rev or RefSeq.1313290.3.CP005079.CDS.721461.722231.rev or (fig|1313290.3.peg.757)) or (fig|1313290.3.peg.22)

1112. Gly Phe aminopeptidase (modelB_rxn12846_c0)
   H2O + Gly Phe ⇌ Glycine + L Phenylalanine  (cytosol_0)
   Genes: ((fig|1313290.3.peg.1654) or RefSeq.1313290.3.CP005079.CDS.1592275.1593027.rev or RefSeq.1313290.3.CP005079.CDS.721461.722231.rev or (fig|1313290.3.peg.757)) or (fig|1313290.3.peg.22)

1113. RXN0 6977c (modelB_rxn12641_c0)
   H2O + L alanylglycine ⇌ Glycine + L Alanine  (cytosol_0)
   Genes: ((fig|1313290.3.peg.1654) or RefSeq.1313290.3.CP005079.CDS.1592275.1593027.rev or RefSeq.1313290.3.CP005079.CDS.721461.722231.rev or (fig|1313290.3.peg.757)) or (fig|1313290.3.peg.22)

1114. 5 10 Methylenetetrahydrofolate glycine hydroxymethyltransferase (modelB_rxn00692_c0)
   H2O + Glycine + 5 10 Methylenetetrahydrofolate ⇌ L Serine + Tetrahydrofolate  (cytosol_0)
   Genes: RefSeq.1313290.3.CP005079.CDS.1210668.1211900.rev or (fig|1313290.3.peg.1277)

1115. acetyl CoA L serine O acetyltransferase (modelB_rxn00423_c0)
   Acetyl CoA + L Serine → CoA + O Acetyl L serine  (cytosol_0)
   Genes: fig|1313290.3.peg.11

1116. O3 acetyl L serine thiosulfate 2 amino 2 carboxyethyltransferase reducing L cysteine forming (modelB_rxn05733_c0)
   H2S2O3 + O Acetyl L serine + trdrd → Acetate + H + Sulfite + L Cysteine + trdox  (cytosol_0)
   Genes: fig|1313290.3.peg.60

1117. N Acetyl beta alanine amidohydrolase (modelB_rxn00658_c0)
   H2O + N Acetyl beta alanine ⇌ Acetate + beta Alanine  (cytosol_0)
   Genes: (fig|1313290.3.peg.817) or RefSeq.1313290.3.CP005079.CDS.769226.770380.rev

1118. ATP acetate phosphotransferase (modelB_rxn00225_c0)
   ATP + Acetate ⇌ ADP + Acetylphosphate  (cytosol_0)
   Genes: fig|1313290.3.peg.491

1119. acetyl CoA phosphate acetyltransferase (modelB_rxn00173_c0)
   Phosphate + Acetyl CoA ⇌ CoA + Acetylphosphate  (cytosol_0)
   Genes: RefSeq.1313290.3.CP005079.CDS.1530849.1531829.rev or (fig|1313290.3.peg.1595)

1120. diphosphate acetate phosphotransferase (modelB_rxn00230_c0)
   PPi + Acetate ⇌ Phosphate + Acetylphosphate  (cytosol_0)
   Genes: fig|1313290.3.peg.357

1121. N Acetyl L aspartate amidohydrolase (modelB_rxn00345_c0)
   H2O + N Acetyl L aspartate ⇌ Acetate + L Aspartate  (cytosol_0)
   Genes: fig|1313290.3.peg.709

1122. N Acetyl D glucosamine 6 phosphate amidohydrolase (modelB_rxn01484_c0)
   H2O + N Acetyl D glucosamine 6 phosphate ⇌ Acetate + D Glucosamine phosphate  (cytosol_0)
   Genes: (fig|1313290.3.peg.817) or RefSeq.1313290.3.CP005079.CDS.769226.770380.rev

1123. 3 hydroxy 3 4 methylpent 3 en 1 ylglutaryl CoA acetate lyase 7 methyl 3 oxooct 6 enoyl CoA forming (modelB_rxn07879_c0)
   3 Hydroxy 3 4 methylpent 3 en 1 ylglutaryl CoA ⇌ Acetate + 7 Methyl 3 oxo 6 octenoyl CoA  (cytosol_0)
   Genes: (fig|1313290.3.peg.864) or RefSeq.1313290.3.CP005079.CDS.811037.811909.rev

1124. citrate oxaloacetate lyase forming acetate from the pro S carboxymethyl group of citrate (modelB_rxn00265_c0)
   Citrate ⇌ Acetate + Oxaloacetate  (cytosol_0)
   Genes: (fig|1313290.3.peg.313) or (fig|1313290.3.peg.314) or (fig|1313290.3.peg.312)

1125. ITP oxaloacetate carboxy lyase adding ITP phosphoenolpyruvate forming (modelB_rxn00519_c0)
   Oxaloacetate + ITP ⇌ CO2 + Phosphoenolpyruvate + IDP  (cytosol_0)
   Genes: RefSeq.1313290.3.CP005079.CDS.1451831.1452379.rev or (fig|1313290.3.peg.1518)

1126. ATP pyruvate 2 O phosphotransferase (modelB_rxn00148_c0)
   ATP + Pyruvate ⇌ ADP + Phosphoenolpyruvate + H  (cytosol_0)
   Genes: (fig|1313290.3.peg.588) or (fig|1313290.3.peg.587) or RefSeq.1313290.3.CP005079.CDS.573777.575129.rev

1127. ATP pyruvate phosphate phosphotransferase (modelB_rxn00151_c0)
   ATP + Phosphate + Pyruvate ⇌ PPi + AMP + Phosphoenolpyruvate + 2 H  (cytosol_0)
   Genes: fig|1313290.3.peg.1015

1128. 2 phospho D glycerate hydro lyase phosphoenolpyruvate forming (modelB_rxn00459_c0)
   2 Phospho D glycerate ⇌ H2O + Phosphoenolpyruvate  (cytosol_0)
   Genes: RefSeq.1313290.3.CP005079.CDS.915415.916710.rev or (fig|1313290.3.peg.984)

1129. Phosphoenolpyruvate UDP N acetyl D glucosamine 1 carboxyvinyl transferase (modelB_rxn00461_c0)
   UDP N acetylglucosamine + Phosphoenolpyruvate ⇌ Phosphate + UDP N acetylglucosamine enolpyruvate  (cytosol_0)
   Genes: RefSeq.1313290.3.CP005079.CDS.1223648.1224916.rev or (fig|1313290.3.peg.1296)

1130. UDP N acetylmuramate NADP oxidoreductase (modelB_rxn02284_c0)
   NAD + UDP MurNAc ⇌ NADH + H + UDP N acetylglucosamine enolpyruvate  (cytosol_0)
   Genes: RefSeq_._1313290_._3_._CP005079_._CDS_._113072_._113266_._fwd

1131. UDP N acetylmuramate NADP oxidoreductase (modelB_rxn02285_c0)
   NADP + UDP MurNAc ⇌ NADPH + H + UDP N acetylglucosamine enolpyruvate  (cytosol_0)
   Genes: (RefSeq.1313290.3.CP005079.CDS.113397.113954.fwd or (fig|1313290.3.peg.120) or (fig|1313290.3.peg.119)) or RefSeq.1313290.3.CP005079.CDS.113072.113266.fwd

1132. ITP D fructose 6 phosphate 1 phosphotransferase (modelB_rxn00557_c0)
   ITP + D fructose 6 phosphate ⇌ H + IDP + D fructose 1 6 bisphosphate  (cytosol_0)
   Genes: fig|1313290.3.peg.10

1133. ITP cytidine 5 phosphotransferase (modelB_rxn00707_c0)
   ITP + Cytidine ⇌ CMP + H + IDP  (cytosol_0)
   Genes: (fig|1313290.3.peg.522) or RefSeq.1313290.3.CP005079.CDS.520955.521617.rev

1134. ITP D Tagatose 6 phosphate 1 phosphotransferase (modelB_rxn02317_c0)
   ITP + D Tagatose 6 phosphate ⇌ H + IDP + D Tagatose 1 6 biphosphate  (cytosol_0)
   Genes: fig|1313290.3.peg.10

1135. ITP uridine 5 phosphotransferase (modelB_rxn00715_c0)
   ITP + Uridine ⇌ H + IDP + UMP  (cytosol_0)
   Genes: fig|1313290.3.peg.68

1136. dATP uridine 5 phosphotransferase (modelB_rxn01129_c0)
   dATP + Uridine ⇌ H + UMP + dADP  (cytosol_0)
   Genes: fig|1313290.3.peg.68

1137. UDPMurAcoyl L Ala D gamma Glu L Lys D Ala D Ala undecaprenyl phosphate phospho N acetylmuramoyl pentapeptide transferase (modelB_rxn03903_c0)
   Undecaprenylphosphate + UDPMurAcoyl L Ala D gamma Glu L Lys D Ala D Ala ⇌ UMP + MurAcoyl L Ala D gamma Glu L Lys D Ala D Ala diphospho undecaprenol  (cytosol_0)
   Genes: RefSeq.1313290.3.CP005079.CDS.119485.120447.fwd or (fig|1313290.3.peg.126)

1138. dTTP uridine 5 phosphotransferase (modelB_rxn01516_c0)
   Uridine + TTP ⇌ H + UMP + dTDP  (cytosol_0)
   Genes: fig|1313290.3.peg.68

1139. Uridine 5 monophosphate phosphohydrolase (modelB_rxn00708_c0)
   H2O + UMP → Phosphate + Uridine  (cytosol_0)
   Genes: RefSeq.1313290.3.CP005079.CDS.711910.714171.rev or RefSeq.1313290.3.CP005079.CDS.9885.11408.rev or (fig|1313290.3.peg.746)

1140. UTP uridine 5 phosphotransferase (modelB_rxn00712_c0)
   UTP + Uridine ⇌ UDP + H + UMP  (cytosol_0)
   Genes: fig|1313290.3.peg.68

1141. UDP galactose undecaprenyl phosphate galactose phosphotransferase (modelB_rxn01119_c0)
   UDP galactose + Undecaprenylphosphate ⇌ UMP + alpha D Galactosyl diphosphoundecaprenol  (cytosol_0)
   Genes: fig|1313290.3.peg.1807

1142. dGTP uridine 5 phosphotransferase (modelB_rxn01370_c0)
   dGTP + Uridine ⇌ H + UMP + dGDP  (cytosol_0)
   Genes: fig|1313290.3.peg.68

1143. GTP uridine 5 phosphotransferase (modelB_rxn00713_c0)
   GTP + Uridine ⇌ GDP + H + UMP  (cytosol_0)
   Genes: fig|1313290.3.peg.68

1144. ATP UMP phosphotransferase (modelB_rxn00119_c0)
   ATP + H + UMP ⇌ ADP + UDP  (cytosol_0)
   Genes: RefSeq.1313290.3.CP005079.CDS.182857.183570.fwd or ((fig|1313290.3.peg.758) or RefSeq.1313290.3.CP005079.CDS.722228.722878.rev) or (RefSeq.1313290.3.CP005079.CDS.597388.597960.rev or (fig|1313290.3.peg.616))

1145. ATP uridine 5 phosphotransferase (modelB_rxn00709_c0)
   ATP + Uridine ⇌ ADP + H + UMP  (cytosol_0)
   Genes: fig|1313290.3.peg.68

1146. dCTP uridine 5 phosphotransferase (modelB_rxn01674_c0)
   Uridine + dCTP ⇌ H + UMP + dCDP  (cytosol_0)
   Genes: fig|1313290.3.peg.68

1147. UDP N acetylmuramoyl L alanyl gamma D glutamyl meso 2 6 diaminopimeloyl D alanyl D alanine undecaprenyl phosphate phospho N acetylmuramoyl pentapeptide transferase (modelB_rxn03904_c0)
   Undecaprenylphosphate + UDP N acetylmuramoyl L alanyl D glutamyl 6 carboxy L lysyl D alanyl D alanine ⇌ UMP + Undecaprenyl diphospho N acetylmuramoyl L alanyl D glutamyl meso 2 6 diaminopimeloyl D alanyl D alanine  (cytosol_0)
   Genes: RefSeq.1313290.3.CP005079.CDS.119485.120447.fwd or (fig|1313290.3.peg.126)

1148. dUTP uridine 5 phosphotransferase (modelB_rxn01679_c0)
   Uridine + dUTP ⇌ H + UMP + dUDP  (cytosol_0)
   Genes: fig|1313290.3.peg.68

1149. dUTP cytidine 5 phosphotransferase (modelB_rxn01706_c0)
   dUTP + Cytidine ⇌ CMP + H + dUDP  (cytosol_0)
   Genes: fig|1313290.3.peg.68

1150. ATP dUMP phosphotransferase (modelB_rxn01517_c0)
   ATP + H + dUMP ⇌ ADP + dUDP  (cytosol_0)
   Genes: RefSeq.1313290.3.CP005079.CDS.182857.183570.fwd or (RefSeq.1313290.3.CP005079.CDS.597388.597960.rev or (fig|1313290.3.peg.616)) or RefSeq.1313290.3.CP005079.CDS.1297556.1298179.rev

1151. UDP N acetyl D glucosamine undecaprenyl diphospho N acetylmuramoyl L alanyl gamma D glutamyl meso 2 6 diaminopimeloyl D alanyl D alanine 4 beta N acetylglucosaminlytransferase (modelB_rxn03408_c0)
   UDP N acetylglucosamine + Undecaprenyl diphospho N acetylmuramoyl L alanyl D glutamyl meso 2 6 diaminopimeloyl D alanyl D alanine ⇌ UDP + Undecaprenyl diphospho N acetylmuramoyl N acetylglucosamine L ala D glu meso 2 6 diaminopimeloyl D ala D ala  (cytosol_0)
   Genes: fig|1313290.3.peg.478

1152. Peptidoglycan subunit synthesis (modelB_rxn10199_c0)
   Undecaprenyl diphospho N acetylmuramoyl N acetylglucosamine L ala D glu meso 2 6 diaminopimeloyl D ala D ala + Peptidoglycan polymer n 1 subunits ⇌ Bactoprenyl diphosphate + Peptidoglycan polymer n subunits  (cytosol_0)
   Genes: (fig|1313290.3.peg.225) or (fig|1313290.3.peg.208)

1153. Undecaprenyl diphosphate synthase (modelB_rxn09345_c0)
   8 Isopentenyldiphosphate + Farnesyldiphosphate ⇌ 8 PPi + 8 H + Bactoprenyl diphosphate  (cytosol_0)
   Genes: fig|1313290.3.peg.194

1154. undecaprenyl diphosphate phosphohydrolase (modelB_rxn03901_c0)
   H2O + Bactoprenyl diphosphate → Phosphate + 2 H + Undecaprenylphosphate  (cytosol_0)
   Genes: fig|1313290.3.peg.1663

1155. UDP N acetyl D glucosamine undecaprenyl phosphate N acetyl D glucosamine phosphotransferase (modelB_rxn08040_c0)
   UDP N acetylglucosamine + Undecaprenylphosphate → UMP + Undecaprenyl diphospho N acetyl glucosamine  (cytosol_0)
   Genes: unknown gene

1156. UDP N acetyl D mannosamine N acetyl beta D glucosaminyldiphosphoundecaprenol beta 1 4 N acetylmannosaminyltransferase (modelB_rxn03852_c0)
   UDP N acetyl D mannosamine + Undecaprenyl diphospho N acetyl glucosamine → UDP + N Acetyl beta D mannosaminyl 1 4 N acetyl D glucosaminyldiphosphoundecaprenol  (cytosol_0)
   Genes: unknown gene

1157. CDP glycerol polyglycerophosphate glycerophosphotransferase (modelB_rxn10192_c0)
   45 CDPglycerol + N Acetyl beta D mannosaminyl 1 4 N acetyl D glucosaminyldiphosphoundecaprenol ⇌ 45 CMP + 45 H + Prenol 45n teichoic acid  (cytosol_0)
   Genes: unknown gene and (RefSeq.1313290.3.CP005079.CDS.18800.19945.fwd or (fig|1313290.3.peg.21) or RefSeq.1313290.3.CP005079.CDS.1042647.1043831.rev or (fig|1313290.3.peg.1101))

1158. D alanine polyphosphoribitol ligase (modelB_rxn10191_c0)
   45 ATP + 45 D Alanine + Prenol 45n teichoic acid → 45 PPi + 45 AMP + 90 H + Prenol 45n teichoic acid alanine substituted  (cytosol_0)
   Genes: unknown genes and RefSeq_._1313290_._3_._CP005079_._CDS_._1542252_._1543766_._fwd and RefSeq_._1313290_._3_._CP005079_._CDS_._1544938_._1545168_._fwd

1159. Teichoic acid D alanine substituted export (modelB_rxn10196_c0)
   Prenol 45n teichoic acid alanine substituted + Peptidoglycan polymer n 1 subunits → H + Undecaprenylphosphate + glycerol teichoic acid n45 linked D ala substituted  (cytosol_0)
   Genes: unknown gene

1160. GramPositiveBiomass auto biomass (modelB_biomass0)
   41.2914 ATP + 0.00793966 NAD + 0.00793966 NADP + 0.00793966 CoA + 0.00793966 FAD + 0.00793966 Pyridoxal phosphate + 0.00793966 S Adenosyl L methionine + 0.261005 L Glutamate + 0.00793966 Heme + 0.00793966 Mn2 + 0.409331 Glycine + 0.00793966 Zn2 + 0.267561 L Alanine + 0.0424026 GTP + 0.323695 L Lysine + 0.148326 L Aspartate + 0.00793966 GSH + 0.00793966 Sulfate + 0.193398 L Arginine + 0.0261242 CTP + 0.261005 L Glutamine + 0.216753 L Serine + 0.00793966 TPP + 0.00793966 Cu2 + 0.113498 L Methionine + 0.0282247 UTP + 0.00793966 Ca2 + 0.0544956 L Tryptophan + 0.176189 L Phenylalanine + 41.257 H + 0.11104 L Tyrosine + 0.056954 L Cysteine + 0.00793966 Tetrahydrofolate + 0.00793966 Cl + 0.34746 L Leucine + 0.0171046 dATP + 0.00793966 Putrescine + 0.0819482 L Histidine + 0.161028 L Proline + 0.148326 L Asparagine + 0.00793966 Co2 + 0.307716 L Valine + 0.186842 L Threonine + 0.00793966 Calomide + 0.00793966 10 Formyltetrahydrofolate + 0.00793966 K + 0.00793966 Riboflavin + 0.00977254 dGTP + 0.00793966 Mg + 0.00793966 Spermidine + 0.270429 L Isoleucine + 0.00793966 5 Methyltetrahydrofolate + 0.00977254 dCTP + 0.0171046 TTP + 0.00793966 Siroheme + 0.00180606 Bactoprenyl diphosphate + 0.00793966 Fe2 + 0.00793966 fe3 + 0.00180606 tcam + 0.00793966 ACP + 0.00793966 2 Demethylmenaquinone 8 + 0.00793966 Menaquinone 8 + 0.00858713 phosphatidylethanolamine dioctadecanoyl + 0.00858713 Phosphatidylglycerol dioctadecanoyl + 0.00793966 Ubiquinone 8 + 0.00180606 Peptidoglycan polymer n subunits + 0.00180606 glycerol teichoic acid n45 linked unsubstituted + 0.00180606 glycerol teichoic acid n45 linked D ala substituted + 0.00180606 glycerol teichoic acid n45 linked glucose substituted + 0.00858713 Diisoheptadecanoylphosphatidylethanolamine + 0.00858713 Dianteisoheptadecanoylphosphatidylethanolamine + 0.00858713 Diisoheptadecanoylphosphatidylglycerol + 0.00858713 Dianteisoheptadecanoylphosphatidylglycerol + 0.00180606 Stearoyllipoteichoic acid n24 linked unsubstituted + 0.00180606 Isoheptadecanoyllipoteichoic acid n24 linked unsubstituted + 0.00180606 Anteisoheptadecanoyllipoteichoic acid n24 linked unsubstituted + 0.00180606 Stearoyllipoteichoic acid n24 linked glucose substituted + 0.00180606 Isoheptadecanoyllipoteichoic acid n24 linked glucose substituted + 0.00180606 Anteisoheptadecanoyllipoteichoic acid n24 linked glucose substituted + 0.00180606 Stearoyllipoteichoic acid n24 linked N acetyl D glucosamine + 0.00180606 Isoheptadecanoyllipoteichoic acid n24 linked N acetyl D glucosamine + 0.00180606 Anteisoheptadecanoyllipoteichoic acid n24 linked N acetyl D glucosamine + 0.00180606 Stearoyllipoteichoic acid n24 linked D alanine substituted + 0.00180606 Isoheptadecanoyllipoteichoic acid n24 linked D alanine substituted + 0.00180606 Anteisoheptadecanoyllipoteichoic acid n24 linked D alanine substituted + 0.00858713 Stearoylcardiolipin B subtilis + 0.00858713 Isoheptadecanoylcardiolipin B subtilis + 0.00858713 Anteisoheptadecanoylcardiolipin B subtilis + Protein biosynthesis + DNA replication + RNA transcription → 45.354 H2O + 41.257 ADP + 41.2491 Phosphate + 0.184901 PPi + 0.00793966 Dimethylbenzimidazole + 0.00793966 Cobinamide + Biomass + 0.00793966 apo ACP + 0.00722423 Peptidoglycan polymer n 1 subunits  (cytosol_0)

1161. Nicotinate nucleotide dimethylbenzimidazole phospho D ribosyltransferase (modelB_rxn02897_c0)
   Nicotinate ribonucleotide + Dimethylbenzimidazole → H + Niacin + alpha Ribazole 5 phosphate  (cytosol_0)
   Genes: unknown gene

1162. Nicotinate D ribonucleoside orthophosphate ribosyltransferase (modelB_rxn01647_c0)
   Phosphate + Nicotinate D ribonucleoside ⇌ H + Niacin + Ribose 1 phosphate  (cytosol_0)
   Genes: (fig|1313290.3.peg.989) or RefSeq.1313290.3.CP005079.CDS.921665.922447.rev

1163. Nicotinate D ribonucleotide diphosphate phosphoribosyltransferase (modelB_rxn01265_c0)
   PPi + Nicotinate ribonucleotide ⇌ PRPP + Niacin  (cytosol_0)
   Genes: RefSeq.1313290.3.CP005079.CDS.561696.562988.fwd or (fig|1313290.3.peg.577) or (fig|1313290.3.peg.578) or RefSeq.1313290.3.CP005079.CDS.561481.561699.fwd

1164. IMP diphosphate phospho D ribosyltransferase (modelB_rxn00836_c0)
   PRPP + HYXN → PPi + H + IMP  (cytosol_0)
   Genes: fig|1313290.3.peg.1267

1165. inosine 5 phosphate NADP oxidoreductase aminating (modelB_rxn00837_c0)
   NADP + NH3 + IMP ⇌ NADPH + 2 H + GMP  (cytosol_0)
   Genes: fig|1313290.3.peg.1362

1166. Guanosine 5 monophosphate phosphohydrolase (modelB_rxn00913_c0)
   H2O + GMP → Phosphate + Guanosine  (cytosol_0)
   Genes: RefSeq.1313290.3.CP005079.CDS.711910.714171.rev or RefSeq.1313290.3.CP005079.CDS.9885.11408.rev or (fig|1313290.3.peg.746)

1167. guanosine phosphate alpha D ribosyltransferase (modelB_rxn01548_c0)
   Phosphate + Guanosine ⇌ Guanine + Ribose 1 phosphate  (cytosol_0)
   Genes: (fig|1313290.3.peg.989) or RefSeq.1313290.3.CP005079.CDS.921665.922447.rev

1168. GMP diphosphate 5 phospho alpha D ribosyltransferase (modelB_rxn00915_c0)
   PRPP + Guanine → PPi + H + GMP  (cytosol_0)
   Genes: fig|1313290.3.peg.1267

1169. Guanylate kinase (modelB_rxn09562_c0)
   H + dATP + GMP ⇌ GDP + dADP  (cytosol_0)
   Genes: RefSeq.1313290.3.CP005079.CDS.597388.597960.rev or (fig|1313290.3.peg.616)

1170. dATP cytidine 5 phosphotransferase (modelB_rxn01128_c0)
   dATP + Cytidine ⇌ CMP + H + dADP  (cytosol_0)
   Genes: fig|1313290.3.peg.68

1171. ATP dAMP phosphotransferase (modelB_rxn01127_c0)
   ATP + H + dAMP ⇌ ADP + dADP  (cytosol_0)
   Genes: (fig|1313290.3.peg.758) or RefSeq.1313290.3.CP005079.CDS.722228.722878.rev

1172. ATP GMP phosphotransferase (modelB_rxn00239_c0)
   ATP + H + GMP ⇌ ADP + GDP  (cytosol_0)
   Genes: (RefSeq.1313290.3.CP005079.CDS.597388.597960.rev or (fig|1313290.3.peg.616)) or (RefSeq.1313290.3.CP005079.CDS.597388.597960.rev or (fig|1313290.3.peg.616))

1173. Deoxyguanosine orthophosphate ribosyltransferase (modelB_rxn01446_c0)
   Phosphate + Deoxyguanosine ⇌ Guanine + deoxyribose 1 phosphate  (cytosol_0)
   Genes: (fig|1313290.3.peg.989) or RefSeq.1313290.3.CP005079.CDS.921665.922447.rev

1174. Guanosine ribohydrolase (modelB_rxn01226_c0)
   H2O + Guanosine ⇌ D Ribose + Guanine  (cytosol_0)
   Genes: (fig|1313290.3.peg.1342) or (fig|1313290.3.peg.1138) or (fig|1313290.3.peg.1136)

1175. Adenosine ribohydrolase (modelB_rxn00927_c0)
   H2O + Adenosine ⇌ D Ribose + Adenine  (cytosol_0)
   Genes: (fig|1313290.3.peg.1342) or (fig|1313290.3.peg.1138) or (fig|1313290.3.peg.1136)

1176. Xanthosine ribohydrolase (modelB_rxn01545_c0)
   H2O + Xanthosine ⇌ D Ribose + XAN  (cytosol_0)
   Genes: (fig|1313290.3.peg.1342) or (fig|1313290.3.peg.1138) or (fig|1313290.3.peg.1136)

1177. ATP D ribose 5 phosphotransferase (modelB_rxn00772_c0)
   ATP + D Ribose ⇌ ADP + H + ribose 5 phosphate  (cytosol_0)
   Genes: RefSeq.1313290.3.CP005079.CDS.1085854.1086756.rev or (fig|1313290.3.peg.1144)

1178. ATP D ribose 5 phosphate 1 phosphotransferase (modelB_rxn00771_c0)
   ATP + H + ribose 5 phosphate ⇌ ADP + Ribose 1 5 bisphosphate  (cytosol_0)
   Genes: (fig|1313290.3.peg.1282) or RefSeq.1313290.3.CP005079.CDS.1214945.1215559.rev

1179. D ribose 5 phosphate aldose ketose isomerase (modelB_rxn00777_c0)
   ribose 5 phosphate ⇌ D Ribulose5 phosphate  (cytosol_0)
   Genes: fig|1313290.3.peg.1278

1180. D Ribulose 5 phosphate 3 epimerase (modelB_rxn01116_c0)
   D Ribulose5 phosphate ⇌ D Xylulose5 phosphate  (cytosol_0)
   Genes: RefSeq.1313290.3.CP005079.CDS.589989.590186.rev or (fig|1313290.3.peg.609) or RefSeq.1313290.3.CP005079.CDS.590285.590638.rev or (fig|1313290.3.peg.608)

1181. L ribulose 5 phosphate 4 epimerase (modelB_rxn04082_c0)
   L ribulose 5 phosphate ⇌ D Xylulose5 phosphate  (cytosol_0)
   Genes: RefSeq.1313290.3.CP005079.CDS.273896.274627.fwd or (fig|1313290.3.peg.282)

1182. D Fructose 6 phosphate D glyceraldehyde 3 phosphate glycolaldehyde transferase (modelB_rxn00785_c0)
   D fructose 6 phosphate + Glyceraldehyde3 phosphate ⇌ D Xylulose5 phosphate + D Erythrose4 phosphate  (cytosol_0)
   Genes: (fig|1313290.3.peg.1245) or RefSeq.1313290.3.CP005079.CDS.1181766.1183745.rev

1183. Sedoheptulose 7 phosphate D glyceraldehyde 3 phosphate glycolaldehyde transferase (modelB_rxn01200_c0)
   Glyceraldehyde3 phosphate + Sedoheptulose7 phosphate ⇌ ribose 5 phosphate + D Xylulose5 phosphate  (cytosol_0)
   Genes: (fig|1313290.3.peg.1245) or RefSeq.1313290.3.CP005079.CDS.1181766.1183745.rev

1184. uracil hydro lyase adding D ribose 5 phosphatepseudouridine 5 phosphate forming (modelB_rxn00776_c0)
   Uracil + ribose 5 phosphate → H2O + Pseudouridine 5 phosphate  (cytosol_0)
   Genes: (((fig|1313290.3.peg.738) or RefSeq.1313290.3.CP005079.CDS.707085.707822.rev) and (RefSeq.1313290.3.CP005079.CDS.456734.457117.rev or RefSeq.1313290.3.CP005079.CDS.456283.456753.rev or (fig|1313290.3.peg.462) or (fig|1313290.3.peg.463))) or unknown genes and (RefSeq.1313290.3.CP005079.CDS.963548.964237.rev or (fig|1313290.3.peg.1030)) and (RefSeq.1313290.3.CP005079.CDS.679479.680387.rev or (fig|1313290.3.peg.705) or (fig|1313290.3.peg.350)) and unknown gene and ((fig|1313290.3.peg.565) or (fig|1313290.3.peg.566) or RefSeq.1313290.3.CP005079.CDS.554375.554647.rev))

1185. ATP D ribose 5 phosphate diphosphotransferase (modelB_rxn00770_c0)
   ATP + ribose 5 phosphate ⇌ AMP + H + PRPP  (cytosol_0)
   Genes: (fig|1313290.3.peg.1326) or RefSeq.1313290.3.CP005079.CDS.1255750.1256721.rev

1186. Orotidine 5 phosphate diphosphate phospho alpha D ribosyl transferase (modelB_rxn01362_c0)
   PRPP + Orotate → PPi + H + Orotidylic acid  (cytosol_0)
   Genes: (fig|1313290.3.peg.1415) or RefSeq.1313290.3.CP005079.CDS.1350861.1351487.fwd

1187. orotidine 5 phosphate carboxy lyase UMP forming (modelB_rxn00710_c0)
   H + Orotidylic acid → CO2 + UMP  (cytosol_0)
   Genes: (fig|1313290.3.peg.1414) or RefSeq.1313290.3.CP005079.CDS.1350175.1350864.fwd

1188. AMP diphosphate phospho D ribosyltransferase (modelB_rxn00139_c0)
   PRPP + Adenine → PPi + AMP + H  (cytosol_0)
   Genes: RefSeq.1313290.3.CP005079.CDS.127006.127518.fwd or (fig|1313290.3.peg.132)

1189. XMP pyrophosphate phosphoribosyltransferase (modelB_rxn01544_c0)
   PRPP + XAN → PPi + H + XMP  (cytosol_0)
   Genes: (fig|1313290.3.peg.1267) or ((fig|1313290.3.peg.982) or RefSeq.1313290.3.CP005079.CDS.913073.913648.rev)